AGORA2 Alistipes nov ERR2221392: Vitamin B2 metabolism
Organism: Alistipes nov ERR2221392
11 reactions and 11 genes.

reaction | equation | compartment | EC | gene rule | PMID
DB4PS: 3,4-Dihydroxy-2-butanone-4-phosphate synthase | D-ribulose 5-phosphate(2-) → 3,4-dihydroxy-2-butanone 4-phosphate + Formate + H+ | cytosol | 4.1.99.12 | ERR2221392.contigs.RAST.CDS.960 and ERR2221392.contigs.RAST.CDS.960 | -
RBFSa: riboflavin synthase | 4-(1-D-Ribitylamino)-5-aminouracil + 3,4-dihydroxy-2-butanone 4-phosphate → 6,7-Dimethyl-8-(1-D-ribityl)lumazine + 2 H2O + phosphate | cytosol | 2.5.1.9 | ERR2221392.contigs.RAST.CDS.2464 | -
RBFSb: riboflavin synthase | 2 6,7-Dimethyl-8-(1-D-ribityl)lumazine → 4-(1-D-Ribitylamino)-5-aminouracil + Riboflavin | cytosol | 2.5.1.9 | ERR2221392.contigs.RAST.CDS.2691 | -
RBFK: Riboflavin Kinase | ATP + Riboflavin → ADP + FMN + H+ | cytosol | 2.7.1.26 | (ERR2221392.contigs.RAST.CDS.2650 or ERR2221392.contigs.RAST.CDS.2103) and (ERR2221392.contigs.RAST.CDS.2650 or ERR2221392.contigs.RAST.CDS.2103) | -
FMNAT: FMN Adenylyltransferase | ATP + FMN + H+ → FAD + Diphosphate | cytosol | 2.7.7.2 | (ERR2221392.contigs.RAST.CDS.2650 or ERR2221392.contigs.RAST.CDS.2103) and (ERR2221392.contigs.RAST.CDS.2103 or ERR2221392.contigs.RAST.CDS.2650) | -
FERO: Ferroxidase | 4 Fe2+ + 4 H+ + O2 → 4 Fe3+ + 2 H2O | cytosol | 1.16.3.1 | ERR2221392.contigs.RAST.CDS.1290 | -
GTPCII: GTP cyclohydrolase II | GTP + 3 H2O → 2,5-Diamino-6-hydroxy-4-(5-phosphoribosylamino)-pyrimidine + Formate + 2 H+ + Diphosphate | cytosol | 3.5.4.25 | ERR2221392.contigs.RAST.CDS.960 | -
DHPPDA: diaminohydroxyphosphoribosylaminopyrimidine deaminase | 2,5-Diamino-6-hydroxy-4-(5-phosphoribosylamino)-pyrimidine + H2O + H+ → 5-Amino-6-(5-phosphoribosylamino)uracil + Ammonium | cytosol | 3.5.4.26 | (ERR2221392.contigs.RAST.CDS.1416 and unknown gene) or ERR2221392.contigs.RAST.CDS.2150 | -
APRAUR: 5-amino-6-(5-phosphoribosylamino)uracil reductase | 5-Amino-6-(5-phosphoribosylamino)uracil + H+ + NADPH → 5-Amino-6-(5-phosphoribitylamino)uracil + NADP+ | cytosol | 1.1.1.193 | ERR2221392.contigs.RAST.CDS.1416 | -
GTPDPK: GTP diphosphokinase | ATP + GTP → AMP + Guanosine 3-diphosphate 5-triphosphate + H+ | cytosol | 2.7.6.5 | ERR2221392.contigs.RAST.CDS.328 or ERR2221392.contigs.RAST.CDS.1007 | -
NTD5_a: 5-Nucleotidase (dTMP) | H2O + NMN → phosphate + N-Ribosylnicotinamide | cytosol | 3.1.3.35, 3.1.3.5, 3.1.3.89 | ERR2221392.contigs.RAST.CDS.2486 | -